universal_model_io (krotlkpt/D_glgC_FBA): Leukotriene metabolism
Organism: an organism or community that the file does not name
8 reactions.
The model file names no subsystems; reactions are grouped by the subsystem or pathway that their identifiers have in BiGG, VMH, KEGG or MetaCyc, so a group may be only a fragment of its pathway.

reaction | equation | compartment | EC | gene rule | PMID
Leukotriene-C4 Synthase | Reduced glutathione + Leukotriene A4 cytosol -> Leukotriene C4 ER | cytosol | - | - | -
Carbonyl Reductase (NADPH) | Leukotriene B4(1-) + NADP+ -> 12-oxo-leukotriene B4 + H+ + NADPH | mitochondrion | - | - | -
Gamma-Glutamyltransferase | H+ + Leukotriene C4 ER -> 5-L-Gamma-Glutamyl Amino Acid + Leukotriene D4 ER | extracellular space | - | - | -
Membrane Dipeptidase | H2O + Leukotriene D4 ER -> Glycine + Leukotriene E4 cytosol | extracellular space | - | - | -
Leukotriene-B4 20-Monooxygenase | H+ + Leukotriene B4(1-) + NADPH + O2 -> H2O + W-hydroxyl leukotriene B4 + NADP+ | cytosol | - | - | -
Alcohol Dehydrogenase | W-hydroxyl leukotriene B4 + NAD+ -> 20-oxo-leukotriene B4 + H+ + NADH | cytosol | - | - | -
Leukotriene-B4 20-Monooxygenase | H+ + Leukotriene B4(1-) + NADPH + O2 -> H2O + W-hydroxyl leukotriene B4 + NADP+ | mitochondrion | - | - | -
Carbonyl Reductase (NADPH) | 10,11-dihydro-12-epi-leukotriene B4 + NADP+ -> 10,11-dihydro-12-oxo-LTB4 + H+ + NADPH | cytosol | - | - | -